mucin core 3 and core 4 O-glycosylation in an organism or community that the file does not name
Subsystem of Mergem of  translated to metanetx (mergem v1.1.0) (natJimenez/eukaryo_methods), a genome-scale metabolic model of an organism or community that the file does not name. It holds 3 reactions and 19 genes.

reaction | equation | compartment | EC | gene rule | PMID
MNXR115148: polypeptide N-acetylgalactosaminyltransferase | UDP-N-acetyl-α-D-galactosamine + a [glycoprotein]-(L-serine/L-threonine) -> an N-acetyl-α-D-galactosalaminyl-[glycoprotein] + UDP + H+ | cytosol | - | gp_EGW__ZERO____SEVEN____EIGHT____ONE____EIGHT______FOUR____SIX______ONE__ or gp_EGW__ZERO____SEVEN____NINE____THREE____SEVEN______FOUR____SIX______ONE__ or gp_EGV__NINE____TWO____FOUR____EIGHT____FOUR______FOUR____SIX______ONE__ or gp_EGW__ONE____ONE____SEVEN____THREE____TWO______FOUR____SIX______ONE__ or gp_EGV__NINE____EIGHT____FIVE____SEVEN____THREE______FOUR____SIX______ONE__ or gp_EGW__ZERO____TWO____FOUR____THREE____FIVE______FOUR____SIX______ONE__ or gp_EGW__ZERO____THREE____THREE____SIX____ONE______FOUR____SIX______ONE__ or gp_EGV__NINE____ONE____SEVEN____FIVE____SEVEN______FOUR____SIX______ONE__ or gp_EGV__NINE____EIGHT____FOUR____ONE____SEVEN______FOUR____SIX______ONE__ or gp_EGV__NINE____THREE____FIVE____THREE____FIVE______FOUR____SIX______ONE__ or gp_EGW__ONE____FIVE____ONE____SIX____FOUR______FOUR____SIX______ONE__ or gp_EGW__ZERO____SEVEN____EIGHT____ONE____SEVEN______FOUR____SIX______ONE__ or gp_EGW__ZERO____SIX____ZERO____SIX____ONE______FOUR____SIX______ONE__ or gp_EGV__NINE____ONE____SEVEN____SEVEN____ONE______FOUR____SIX______ONE__ or gp_EGV__NINE____EIGHT____FIVE____ZERO____SIX______FOUR____SIX______ONE__ or gp_EGW__ZERO____NINE____ZERO____FIVE____NINE______FOUR____SIX______ONE__ or gp_EGV__NINE____ONE____EIGHT____FIVE____THREE______FOUR____SIX______ONE__ | -
MNXR115102: acetylgalactosaminyl-O-glycosyl-glycoprotein β-1,3-N-acetylglucosaminyltransferase | UDP-N-acetyl-α-D-glucosamine + an N-acetyl-α-D-galactosalaminyl-[glycoprotein] -> core 3 + H+ + UDP | cytosol | - | gp_EGW__ZERO____FOUR____TWO____EIGHT____ZERO______FOUR____SIX______ONE__ | -
MNXR151425: acetylgalactosaminyl-O-glycosyl-glycoprotein beta-1,6-N-acetylglucosaminyltransferase | UDP-N-acetyl-α-D-glucosamine + core 3 -> core 4 + H+ + UDP | cytosol | - | gp_EGV__NINE____NINE____NINE____ZERO____FIVE______FOUR____SIX______ONE__ | -